One subsystem of salmonella (danielhyduke/cobrapy), a genome-scale metabolic model of Salmonella enterica subsp. enterica serovar Typhimurium str. LT2: 20 reactions and 21 genes.

1. Alanyl tRNA synthetase, EC 6.1.1.7
   L-Alanine + tRNA-Ala + ATP -> L-Alanyl-tRNA-Ala + Diphosphate + AMP  (cytoplasm)
   Genes: alaS [STM2827]

2. Arginyl tRNA synthetase, EC 6.1.1.19
   ATP + L-Arginine + tRNA-Arg -> Diphosphate + AMP + L-Arginyl-tRNA-Arg  (cytoplasm)
   Genes: argS [STM1909]

3. Asparaginyl tRNA synthetase, EC 6.1.1.22
   L-Asparagine + ATP + tRNA-Asn -> Diphosphate + AMP + H + L-Asparaginyl-tRNA-Asn  (cytoplasm)
   Genes: asnS [STM1000]

4. Aspartyl tRNA synthetase, EC 6.1.1.12, 6.1.1.23
   L-Aspartate + ATP + tRNA-Asp -> Diphosphate + AMP + L-Aspartyl-tRNA-Asp  (cytoplasm)
   Genes: aspS [STM1901]

5. Cysteinyl tRNA synthetase, EC 6.1.1.15, 6.1.1.16
   tRNA-Cys + ATP + L-Cysteine -> L-Cysteinyl-tRNA-Cys + Diphosphate + AMP  (cytoplasm)
   Genes: cysS [STM0537]

6. Glutaminyl tRNA synthetase, EC 6.1.1.18
   ATP + tRNA-Gln + L-Glutamine -> Diphosphate + L-Glutaminyl-tRNA-Gln + AMP  (cytoplasm)
   Genes: glnS [STM0686]

7. Glycyl tRNA synthetase, EC 6.1.1.14
   Glycine + tRNA-Gly + ATP -> Glycyl-tRNA-Gly + Diphosphate + AMP  (cytoplasm)
   Genes: glyS [STM3655] and glyQ [STM3656]

8. Histidyl tRNA synthetase, EC 6.1.1.21
   L-Histidine + tRNA-His + ATP -> L-Histidyl-tRNA-His + Diphosphate + AMP  (cytoplasm)
   Genes: hisS [STM2522]

9. Isoleucyl tRNA synthetase, EC 6.1.1.5
   tRNA-Ile + ATP + L-Isoleucine -> Diphosphate + AMP + L-Isoleucyl-tRNA-Ile  (cytoplasm)
   Genes: ileS [STM0046]

10. Leucyl tRNA synthetase, EC 6.1.1.4
   tRNA-Leu + ATP + L-Leucine -> AMP + L-Leucyl-tRNA-Leu + Diphosphate  (cytoplasm)
   Genes: leuS [STM0648]

11. Lysyl tRNA synthetase, EC 6.1.1.6
   tRNA-Lys + ATP + L-Lysine -> Diphosphate + AMP + L-Lysine-tRNA-Lys  (cytoplasm)
   Genes: lysS [STM3040]

12. Methionyl tRNA synthetase, EC 6.1.1.10
   ATP + L-Methionine + tRNA-Met -> Diphosphate + AMP + L-Methionyl-tRNA-Met  (cytoplasm)
   Genes: metG [STM2155]

13. Methionyl tRNA formyltransferase, EC 2.1.2.9
   L-Methionyl-tRNA-Met + 10-Formyltetrahydrofolate -> 5-6-7-8-Tetrahydrofolate + N-Formylmethionyl-tRNA + H  (cytoplasm)
   Genes: fmt [STM3407]

14. Phenylalanyl tRNA synthetase, EC 6.1.1.20
   ATP + tRNA-Phe + L-Phenylalanine -> L-Phenylalanyl-tRNA-Phe + AMP + Diphosphate  (cytoplasm)
   Genes: pheT [STM1338] and pheS [STM1337]

15. Prolyl tRNA synthetase, EC 6.1.1.15
   tRNA-Pro + L-Proline + ATP -> Diphosphate + L-Prolyl-tRNA-Pro + AMP  (cytoplasm)
   Genes: proS [STM0242]

16. Seryl tRNA synthetase, EC 6.1.1.11
   ATP + tRNA-Ser + L-Serine -> Diphosphate + AMP + L-Seryl-tRNA-Ser  (cytoplasm)
   Genes: serS [STM0963]

17. Seryl tRNA synthetase selenocystein, EC 6.1.1.11
   ATP + tRNA-SeCys + L-Serine -> Diphosphate + AMP + L-Seryl-tRNA-Sec  (cytoplasm)
   Genes: serS [STM0963]

18. selenocysteine synthase, EC 2.9.1.1
   Selenophosphate + L-Seryl-tRNA-Sec -> L-Selenocysteinyl-tRNA-Sec + H + Phosphate  (cytoplasm)
   Genes: selA [STM3683]

19. Threonyl tRNA synthetase, EC 6.1.1.3
   L-Threonine + tRNA-Thr + ATP -> L-Threonyl-tRNA-Thr + Diphosphate + AMP  (cytoplasm)
   Genes: thrS [STM1333]

20. Tryptophanyl tRNA synthetase, EC 6.1.1.2
   ATP + L-Tryptophan + tRNA-Trp -> Diphosphate + AMP + L-Tryptophanyl-tRNA-Trp  (cytoplasm)
   Genes: trpS [STM3481]

Genes: alaS, argS, asnS, aspS, cysS, fmt, glnS, glyS, glyQ, hisS, ileS, leuS, lysS, metG, pheT, pheS, proS, selA, serS, thrS, trpS

Subsystem: tRNA Charging